Cardiolipin Biosynthesis CL(8:0/12:0/a-13:0/15:0) (SMP0668227)

Organism: Rattus norvegicus
Category: Metabolite Pathway / Metabolic
Propagated by homology from SMP0227229

Summary
Cardiolipin (CL) is an important component of the inner mitochondrial membrane where it constitutes about 20% of the total lipid composition. It is essential for the optimal function of numerous enzymes that are involved in mitochondrial energy metabolism (Wikipedia). Cardiolipin biosynthesis occurs mainly in the mitochondria, but there also exists an alternative synthesis route for CDP-diacylglycerol that takes place in the endoplasmic reticulum. This second route may supplement this pathway. All membrane-localized enzymes are coloured dark green in the image. First, dihydroxyacetone phosphate (or glycerone phosphate) from glycolysis is used by the cytosolic enzyme glycerol-3-phosphate dehydrogenase [NAD(+)] to synthesize sn-glycerol 3-phosphate. Second, the mitochondrial outer membrane enzyme glycerol-3-phosphate acyltransferase esterifies an acyl-group to the sn-1 position of sn-glycerol 3-phosphate to form 1-acyl-sn-glycerol 3-phosphate (lysophosphatidic acid or LPA). Third, the enzyme 1-acyl-sn-glycerol-3-phosphate acyltransferase converts LPA into phosphatidic acid (PA or 1,2-diacyl-sn-glycerol 3-phosphate) by esterifying an acyl-group to the sn-2 position of the glycerol backbone. PA is then transferred to the inner mitochondrial membrane to continue cardiolipin synthesis. Fourth, magnesium-dependent phosphatidate cytidylyltransferase catalyzes the conversion of PA into CDP-diacylglycerol. Fifth, CDP-diacylglycerol--glycerol-3-phosphate 3-phosphatidyltransferase synthesizes phosphatidylglycerophosphate (PGP). Sixth, phosphatidylglycerophosphatase and protein-tyrosine phosphatase dephosphorylates PGP to form phosphatidylglycerol (PG). Last, cardiolipin synthase catalyzes the synthesis of cardiolipin by transferring a phosphatidyl group from a second CDP-diacylglycerol to PG. It requires a divalent metal cation cofactor.

References
PMID 15057822, PMID 22673903, PMID 15489334, PMID 15632090